Pathway: Biosynthesis of various plant secondary metabolites - Psychrobacter sp. G
KEGG pathway pso00999
Organism: Psychrobacter sp. G (Prokaryotes > Bacteria > other Gammaproteobacteria > Psychrobacter)
Genes are placed on KEGG's reference pathway by orthology. The organism may not use every step.
Class: Metabolism > Biosynthesis of other secondary metabolites

## Reactions
* L-Methionine => S-Adenosyl-L-methionine. Orthophosphate + Diphosphate + S-Adenosyl-L-methionine <=> ATP + L-Methionine + H2O (R00177, EC 2.5.1.6). Catalysed by S-adenosylmethionine synthetase: PSYCG_04745.
* 3-Dehydroshikimate => 3,5-Dehydroshikimate. 3-Dehydroshikimate + NADP+ <=> 3,5-Dehydroshikimate + NADPH + H+ (R12885, EC 1.1.1.25). Catalysed by shikimate dehydrogenase: PSYCG_00955.
